One subsystem of Becker2005 - Genome-scale metabolic network of Staphylococcus aureus (iSB619) (MetExplore/tool-SBML2MetexploreJsonGraph), a genome-scale metabolic model of Staphylococcus aureus subsp. aureus N315: 19 reactions and 23 genes.
The model file names no subsystems; reactions are grouped by the subsystem or pathway that their identifiers have in BiGG, VMH, KEGG or MetaCyc, so a group may be only a fragment of its pathway.

reaction | equation | compartment | EC | gene rule | PMID
adenylosuccinate lyase | (S)-2-[5-Amino-1-(5-phospho-D-ribosyl)imidazole-4-carboxamido]succinate <-> 5-Amino-1-(5-Phospho-D-ribosyl)imidazole-4-carboxamide + Fumarate | cytosol | 4.3.2.2 | SA1724 | -
phosphoribosylaminoimidazolecarboxamide formyltransferase | 10-Formyltetrahydrofolate + 5-Amino-1-(5-Phospho-D-ribosyl)imidazole-4-carboxamide <-> 5-Formamido-1-(5-phospho-D-ribosyl)imidazole-4-carboxamide + 5,6,7,8-Tetrahydrofolate | cytosol | 2.1.2.3 | SA0925 | -
IMP cyclohydrolase | H2O + IMP <-> 5-Formamido-1-(5-phospho-D-ribosyl)imidazole-4-carboxamide | cytosol | 2.1.2.3, 3.5.4.10 | SA0925 | -
phosphoribosylglycinamide formyltransferase | 10-Formyltetrahydrofolate + N1-(5-Phospho-D-ribosyl)glycinamide <-> N2-Formyl-N1-(5-phospho-D-ribosyl)glycinamide + H+ + 5,6,7,8-Tetrahydrofolate | cytosol | 2.1.2.2 | SA0924 | -
phosphoribosylformylglycinamidine synthase | ATP + N2-Formyl-N1-(5-phospho-D-ribosyl)glycinamide + L-Glutamine + H2O -> ADP + 2-(Formamido)-N1-(5-phospho-D-ribosyl)acetamidine + L-Glutamate + H+ + Phosphate | cytosol | 6.3.5.3 | SA0921 and SA0920 and SA0919 | -
phosphoribosylaminoimidazole synthase | ATP + 2-(Formamido)-N1-(5-phospho-D-ribosyl)acetamidine -> ADP + 5-amino-1-(5-phospho-D-ribosyl)imidazole + 2 H+ + Phosphate | cytosol | 6.3.3.1 | SA0923 | -
phosphoribosylaminoimidazole carboxylase | 5-amino-1-(5-phospho-D-ribosyl)imidazole + ATP + Bicarbonate -> 5-phosphoribosyl-5-carboxyaminoimidazole + ADP + H+ + Phosphate | cytosol | 6.3.4.18 | SA0917 | -
phosphoribosylaminoimidazole carboxylase (mutase rxn) | 5-amino-1-(5-phospho-D-ribosyl)imidazole-4-carboxylate <-> 5-phosphoribosyl-5-carboxyaminoimidazole | cytosol | 5.4.99.18 | SA0916 | -
aspartate carbamoyltransferase | L-Aspartate + Carbamoyl phosphate -> N-Carbamoyl-L-aspartate + H+ + Phosphate | cytosol | 2.1.3.2 | SA1043 | -
dihydroorotase | (S)-Dihydroorotate + H2O <-> N-Carbamoyl-L-aspartate + H+ | cytosol | 3.5.2.3 | SA1044 | -
dihydroorotic acid (menaquinone-8) | (S)-Dihydroorotate + Menaquinone 8 -> Menaquinol 8 + Orotate | cytosol | - | SA2375 | -
orotate phosphoribosyltransferase | Orotidine 5'-phosphate + Diphosphate <-> Orotate + 5-Phospho-alpha-D-ribose 1-diphosphate | cytosol | 2.4.2.10 | SA1048 | -
glutamine phosphoribosyldiphosphate amidotransferase | L-Glutamine + H2O + 5-Phospho-alpha-D-ribose 1-diphosphate -> L-Glutamate + Diphosphate + 5-Phospho-beta-D-ribosylamine | cytosol | 2.4.2.14 | SA0922 | -
orotidine-5'-phosphate decarboxylase | H+ + Orotidine 5'-phosphate -> CO2 + UMP | cytosol | 4.1.1.23 | SA1047 | -
yUMP synthetase | alpha-D-Ribose 5-phosphate + Uracil <-> H2O + Pseudouridine 5'-phosphate | cytosol | - | SA1324 or (SA1574 and SA2018) or SA1114 | -
adenylosuccinate synthase | L-Aspartate + GTP + IMP -> N6-(1,2-Dicarboxyethyl)-AMP + GDP + 2 H+ + Phosphate | cytosol | 6.3.4.4 | SA0016 | -
GMP reductase | GMP + 2 H+ + Nicotinamide adenine dinucleotide phosphate - reduced -> IMP + Nicotinamide adenine dinucleotide phosphate + Ammonium | cytosol | 1.7.1.7 | SA1172 | -
IMP dehydrogenase | H2O + IMP + Nicotinamide adenine dinucleotide -> H+ + Nicotinamide adenine dinucleotide - reduced + Xanthosine 5'-phosphate | cytosol | 1.1.1.205 | SA0375 | -
GMP synthase | ATP + L-Glutamine + H2O + Xanthosine 5'-phosphate -> AMP + L-Glutamate + GMP + 2 H+ + Diphosphate | cytosol | 6.3.5.2 | SA0376 | -

Genes: SA1724, SA0016, SA0925, SA0917, SA0916, SA1043, SA2375, SA1044, SA0924, SA0922, SA1172, SA0376, SA0375, SA1047, SA1048, SA0923, SA0921, SA0920, SA0919, SA1324, SA1574, SA2018, SA1114

Subsystem: Purine and Pyrimidine Biosynthesis